A KEGG organism pathway
Organism: Bacillus sp. YP1 (Prokaryotes > Bacteria > Bacilli > Bacillus)
Derived from the reference map by orthology, which does not show that the pathway is active here.

Reaction sequence 1:
1) Pyruvate => (S)-2-Acetolactate. (S)-2-Acetolactate + CO2 <=> 2 Pyruvate (R00226, EC 2.2.1.6). Catalysed by acetolactate synthase I/II/III large subunit: QF06_12355, QF06_16420; acetolactate synthase I/III small subunit: QF06_12350.
2) (S)-2-Acetolactate <=> 3-Hydroxy-3-methyl-2-oxobutanoic acid (R05071, EC 1.1.1.86). Catalysed by ketol-acid reductoisomerase: QF06_12345.
3) 3-Hydroxy-3-methyl-2-oxobutanoic acid => (R)-2,3-Dihydroxy-3-methylbutanoate. (R)-2,3-Dihydroxy-3-methylbutanoate + NADP+ <=> 3-Hydroxy-3-methyl-2-oxobutanoic acid + NADPH + H+ (R04440, EC 1.1.1.86). Catalysed by ketol-acid reductoisomerase: QF06_12345.
* Alternative to steps 2-3: (S)-2-Acetolactate => (R)-2,3-Dihydroxy-3-methylbutanoate. (R)-2,3-Dihydroxy-3-methylbutanoate + NADP+ <=> (S)-2-Acetolactate + NADPH + H+ (R04439, EC 1.1.1.86). Catalysed by ketol-acid reductoisomerase: QF06_12345.
4) (R)-2,3-Dihydroxy-3-methylbutanoate => 3-Methyl-2-oxobutanoic acid. (R)-2,3-Dihydroxy-3-methylbutanoate <=> 3-Methyl-2-oxobutanoic acid + H2O (R04441, EC 4.2.1.9). Catalysed by dihydroxy-acid dehydratase: QF06_09140.
5) 3-Methyl-2-oxobutanoic acid <=> L-Valine. L-Valine + 2-Oxoglutarate <=> 3-Methyl-2-oxobutanoic acid + L-Glutamate (R01214, EC 2.6.1.42). Catalysed by branched-chain amino acid aminotransferase: QF06_00145, QF06_17745.
6) New starting compound: 2-Oxobutanoate => (S)-2-Aceto-2-hydroxybutanoate. Pyruvate + 2-Oxobutanoate <=> (S)-2-Aceto-2-hydroxybutanoate + CO2 (R08648, EC 2.2.1.6). Catalysed by acetolactate synthase I/II/III large subunit: QF06_12355, QF06_16420; acetolactate synthase I/III small subunit: QF06_12350.
7) (S)-2-Aceto-2-hydroxybutanoate <=> (R)-3-Hydroxy-3-methyl-2-oxopentanoate (R05069, EC 1.1.1.86). Catalysed by ketol-acid reductoisomerase: QF06_12345.
8) (R)-3-Hydroxy-3-methyl-2-oxopentanoate => (R)-2,3-Dihydroxy-3-methylpentanoate. (R)-2,3-Dihydroxy-3-methylpentanoate + NADP+ <=> (R)-3-Hydroxy-3-methyl-2-oxopentanoate + NADPH + H+ (R05068, EC 1.1.1.86). Catalysed by ketol-acid reductoisomerase: QF06_12345.
9) (R)-2,3-Dihydroxy-3-methylpentanoate => (S)-3-Methyl-2-oxopentanoic acid. (R)-2,3-Dihydroxy-3-methylpentanoate <=> (S)-3-Methyl-2-oxopentanoic acid + H2O (R05070, EC 4.2.1.9). Catalysed by dihydroxy-acid dehydratase: QF06_09140.
10) (S)-3-Methyl-2-oxopentanoic acid <=> L-Isoleucine. L-Isoleucine + 2-Oxoglutarate <=> (S)-3-Methyl-2-oxopentanoic acid + L-Glutamate (R02199, EC 2.6.1.42). Catalysed by branched-chain amino acid aminotransferase: QF06_00145, QF06_17745.

Reaction sequence 2:
1) Oxaloacetate + Acetyl-CoA => Citrate. Citrate + CoA <=> Acetyl-CoA + H2O + Oxaloacetate (R00351, EC 2.3.3.1, 2.3.3.5). Catalysed by citrate synthase: QF06_03660, QF06_10260; 2-methylcitrate synthase: QF06_12770.
2) Citrate => Isocitrate. Citrate <=> cis-Aconitate + H2O (R01325, EC 4.2.1.3). Catalysed by aconitate hydratase A / 2-methylisocitrate dehydratase: QF06_08065. Then: Isocitrate <=> cis-Aconitate + H2O (R01900, EC 4.2.1.3). Catalysed by aconitate hydratase A / 2-methylisocitrate dehydratase: QF06_08065. Alternatively: Citrate <=> Isocitrate (R01324, EC 4.2.1.3). Catalysed by aconitate hydratase A / 2-methylisocitrate dehydratase: QF06_08065.
3) Isocitrate => 2-Oxoglutarate. Isocitrate + NADP+ <=> Oxalosuccinate + NADPH + H+ (R01899, EC 1.1.1.42). Catalysed by isocitrate dehydrogenase: QF06_12765. Then: Oxalosuccinate <=> 2-Oxoglutarate + CO2 (R00268, EC 1.1.1.42). Catalysed by isocitrate dehydrogenase: QF06_12765. Alternatively: Isocitrate + NADP+ <=> 2-Oxoglutarate + CO2 + NADPH + H+ (R00267, EC 1.1.1.42). Catalysed by isocitrate dehydrogenase: QF06_12765.

Reaction sequence 3:
1) L-Glutamate => N-Acetyl-L-glutamate. Acetyl-CoA + L-Glutamate <=> CoA + N-Acetyl-L-glutamate (R00259, EC 2.3.1.1). Catalysed by glutamate N-acetyltransferase / amino-acid N-acetyltransferase: QF06_04540.
2) N-Acetyl-L-glutamate => N-Acetyl-L-glutamate 5-phosphate. ATP + N-Acetyl-L-glutamate <=> ADP + N-Acetyl-L-glutamate 5-phosphate (R02649, EC 2.7.2.8). Catalysed by acetylglutamate kinase: QF06_04545.
3) N-Acetyl-L-glutamate 5-phosphate => N-Acetyl-L-glutamate 5-semialdehyde. N-Acetyl-L-glutamate 5-semialdehyde + Orthophosphate + NADP+ <=> N-Acetyl-L-glutamate 5-phosphate + NADPH + H+ (R03443, EC 1.2.1.38). Catalysed by N-acetyl-gamma-glutamyl-phosphate reductase: QF06_04535.
4) N-Acetyl-L-glutamate 5-semialdehyde => N-Acetylornithine. N-Acetylornithine + 2-Oxoglutarate <=> N-Acetyl-L-glutamate 5-semialdehyde + L-Glutamate (R02283, EC 2.6.1.11). Catalysed by acetylornithine/N-succinyldiaminopimelate aminotransferase: argD (QF06_04550).
5) N-Acetylornithine => L-Ornithine. N-Acetylornithine + H2O <=> Acetate + L-Ornithine (R00669, EC 3.5.1.16). Catalysed by acetylornithine deacetylase: QF06_08990. Alternatively: N-Acetylornithine + L-Glutamate <=> L-Ornithine + N-Acetyl-L-glutamate (R02282, EC 2.3.1.35). Catalysed by glutamate N-acetyltransferase / amino-acid N-acetyltransferase: QF06_04540.

Reaction sequence 4:
1) 3-Methyl-2-oxobutanoic acid + Acetyl-CoA => alpha-Isopropylmalate. alpha-Isopropylmalate + CoA <=> Acetyl-CoA + 3-Methyl-2-oxobutanoic acid + H2O (R01213, EC 2.3.3.13). Catalysed by 2-isopropylmalate synthase: QF06_12340.
2) alpha-Isopropylmalate => (2R,3S)-3-Isopropylmalate. alpha-Isopropylmalate <=> 2-Isopropylmaleate + H2O (R03968, EC 4.2.1.33). Catalysed by 3-isopropylmalate/(R)-2-methylmalate dehydratase large subunit: QF06_12330; 3-isopropylmalate/(R)-2-methylmalate dehydratase small subunit: QF06_12325. Then: (2R,3S)-3-Isopropylmalate <=> 2-Isopropylmaleate + H2O (R04001, EC 4.2.1.33). Catalysed by 3-isopropylmalate/(R)-2-methylmalate dehydratase large subunit: QF06_12330; 3-isopropylmalate/(R)-2-methylmalate dehydratase small subunit: QF06_12325.
3) (2R,3S)-3-Isopropylmalate => 4-Methyl-2-oxopentanoate. (2R,3S)-3-Isopropylmalate + NAD+ <=> (2S)-2-Isopropyl-3-oxosuccinate + NADH + H+ (R04426, EC 1.1.1.85). Catalysed by 3-isopropylmalate dehydrogenase: QF06_12335. Then: 4-Methyl-2-oxopentanoate + CO2 <=> (2S)-2-Isopropyl-3-oxosuccinate (R01652). Non-enzymatic.

Reaction sequence 5 (genes listed for only part of it):
1) Pyruvate => (R)-2-Methylmalate. Reaction R07399. No gene is listed for this step.
2) (R)-2-Methylmalate => 2-Methylmaleate. (R)-2-Methylmalate <=> 2-Methylmaleate + H2O (R03896, EC 4.2.1.35). Catalysed by 3-isopropylmalate/(R)-2-methylmalate dehydratase large subunit: QF06_12330; 3-isopropylmalate/(R)-2-methylmalate dehydratase small subunit: QF06_12325.
3) 2-Methylmaleate => D-erythro-3-Methylmalate. 2-Methylmaleate + H2O <=> D-erythro-3-Methylmalate (R03898, EC 4.2.1.35). Catalysed by 3-isopropylmalate/(R)-2-methylmalate dehydratase large subunit: QF06_12330; 3-isopropylmalate/(R)-2-methylmalate dehydratase small subunit: QF06_12325.
4) D-erythro-3-Methylmalate => 2-Oxobutanoate. 2-Oxobutanoate + CO2 + NADH + H+ <=> D-erythro-3-Methylmalate + NAD+ (R00994, EC 1.1.1.85). Catalysed by 3-isopropylmalate dehydrogenase: QF06_12335.

Further reactions:
* L-Aspartate => 4-Phospho-L-aspartate. ATP + L-Aspartate <=> ADP + 4-Phospho-L-aspartate (R00480, EC 2.7.2.4). Catalysed by aspartate kinase: QF06_00865, QF06_07430, QF06_12440.
* 4-Phospho-L-aspartate => L-Aspartate 4-semialdehyde. L-Aspartate 4-semialdehyde + Orthophosphate + NADP+ <=> 4-Phospho-L-aspartate + NADPH + H+ (R02291, EC 1.2.1.11). Catalysed by aspartate-semialdehyde dehydrogenase: QF06_07425.
* Links 2-Oxoglutarate + L-Phenylalanine and L-Glutamate + Phenylpyruvate. L-Phenylalanine + 2-Oxoglutarate <=> Phenylpyruvate + L-Glutamate (R00694, EC 2.6.1.1). Catalysed by aspartate aminotransferase: QF06_09385; aspartate aminotransferase: QF06_03725.
* Links 2-Oxoglutarate + L-Tyrosine and L-Glutamate + 3-(4-Hydroxyphenyl)pyruvate. L-Tyrosine + 2-Oxoglutarate <=> 3-(4-Hydroxyphenyl)pyruvate + L-Glutamate (R00734, EC 2.6.1.1). Catalysed by aspartate aminotransferase: QF06_09385; aspartate aminotransferase: QF06_03725.
* 2-Oxoglutarate => Succinyl-CoA. 2-Oxoglutarate + CoA + NAD+ <=> Succinyl-CoA + CO2 + NADH + H+ (R08549, EC 1.2.1.105). Catalysed by 2-oxoglutarate dehydrogenase E1 component: QF06_08810; dihydrolipoyl dehydrogenase: acoL (QF06_02915), QF06_06330, QF06_10220; 2-oxoglutarate dehydrogenase E2 component (dihydrolipoamide succinyltransferase): QF06_08805.
* 2-Oxoadipate => Glutaryl-CoA. 2-Oxoadipate + CoA + NAD+ <=> Glutaryl-CoA + CO2 + NADH + H+ (R01933, EC 1.2.1.-). Catalysed by dihydrolipoyl dehydrogenase: acoL, QF06_06330, QF06_10220; 2-oxoglutarate dehydrogenase E2 component (dihydrolipoamide succinyltransferase): QF06_08805.
* Pyruvate => Acetyl-CoA. Pyruvate + CoA + NAD+ <=> Acetyl-CoA + CO2 + NADH + H+ (R00209, EC 1.2.1.104). Catalysed by pyruvate dehydrogenase E1 component subunit alpha: QF06_06315; pyruvate dehydrogenase E1 component subunit beta: QF06_06320; dihydrolipoyl dehydrogenase: acoL, QF06_06330, QF06_10220; pyruvate dehydrogenase E2 component (dihydrolipoyllysine-residue acetyltransferase): QF06_02910, QF06_06325.
* (S)-2-Acetolactate => (R)-Acetoin. (S)-2-Acetolactate <=> (R)-Acetoin + CO2 (R02948, EC 4.1.1.5). Catalysed by acetolactate decarboxylase: QF06_16415.
* 3-Methyl-2-oxobutanoic acid => 2-Methylpropanoyl-CoA. 3-Methyl-2-oxobutanoic acid + CoA + NAD+ <=> 2-Methylpropanoyl-CoA + CO2 + NADH + H+ (R01210, EC 1.2.1.25). Catalysed by 2-oxoisovalerate dehydrogenase E1 component subunit alpha: QF06_10215; 2-oxoisovalerate dehydrogenase E1 component subunit beta: QF06_10210; dihydrolipoyl dehydrogenase: acoL, QF06_06330, QF06_10220; 2-oxoisovalerate dehydrogenase E2 component (dihydrolipoyl transacylase): QF06_10205.
* 2-Oxobutanoate <=> (S)-2-Aminobutanoate. (S)-2-Aminobutanoate + 2-Oxoglutarate <=> 2-Oxobutanoate + L-Glutamate (R10991, EC 2.6.1.42). Catalysed by branched-chain amino acid aminotransferase: QF06_00145, QF06_17745.
* (S)-3-Methyl-2-oxopentanoic acid => (S)-2-Methylbutanoyl-CoA. (S)-3-Methyl-2-oxopentanoic acid + CoA + NAD+ <=> (S)-2-Methylbutanoyl-CoA + CO2 + NADH + H+ (R03171, EC 1.2.1.25). Catalysed by 2-oxoisovalerate dehydrogenase E1 component subunit alpha: QF06_10215; 2-oxoisovalerate dehydrogenase E1 component subunit beta: QF06_10210; dihydrolipoyl dehydrogenase: acoL, QF06_06330, QF06_10220; 2-oxoisovalerate dehydrogenase E2 component (dihydrolipoyl transacylase): QF06_10205.
* Oxaloacetate <=> L-Aspartate. L-Aspartate + 2-Oxoglutarate <=> Oxaloacetate + L-Glutamate (R00355, EC 2.6.1.1). Catalysed by aspartate aminotransferase: QF06_09385; aspartate aminotransferase: QF06_03725.
* alpha-Isopropylmalate => (2R,3S)-3-Isopropylmalate. (2R,3S)-3-Isopropylmalate <=> alpha-Isopropylmalate (R10170, EC 4.2.1.33). Catalysed by 3-isopropylmalate/(R)-2-methylmalate dehydratase large subunit: QF06_12330; 3-isopropylmalate/(R)-2-methylmalate dehydratase small subunit: QF06_12325.
* (2R,3S)-3-Isopropylmalate => 4-Methyl-2-oxopentanoate. (2R,3S)-3-Isopropylmalate + NAD+ <=> 4-Methyl-2-oxopentanoate + CO2 + NADH + H+ (R10052, EC 1.1.1.85). Catalysed by 3-isopropylmalate dehydrogenase: QF06_12335.
* 4-Methyl-2-oxopentanoate <=> L-Leucine. L-Leucine + 2-Oxoglutarate <=> 4-Methyl-2-oxopentanoate + L-Glutamate (R01090, EC 2.6.1.42). Catalysed by branched-chain amino acid aminotransferase: QF06_00145, QF06_17745.
* 4-Methyl-2-oxopentanoate => 3-Methylbutanoyl-CoA. 4-Methyl-2-oxopentanoate + CoA + NAD+ <=> 3-Methylbutanoyl-CoA + CO2 + NADH + H+ (R01651, EC 1.2.1.25). Catalysed by 2-oxoisovalerate dehydrogenase E1 component subunit alpha: QF06_10215; 2-oxoisovalerate dehydrogenase E1 component subunit beta: QF06_10210; dihydrolipoyl dehydrogenase: acoL, QF06_06330, QF06_10220; 2-oxoisovalerate dehydrogenase E2 component (dihydrolipoyl transacylase): QF06_10205.
* 2-(2'-Methylthio)ethylmalic acid <=> 3-(2'-Methylthio)ethylmalic acid (R08620, EC 4.2.1.170). Catalysed by 3-isopropylmalate/(R)-2-methylmalate dehydratase large subunit: QF06_12330.
* Links 2-Oxo-5-methylthiopentanoic acid and Homomethionine. 2-Oxo-5-methylthiopentanoic acid + L-Amino acid <=> Homomethionine + 2-Oxo acid (R08622, EC 2.6.1.-). Catalysed by branched-chain amino acid aminotransferase: QF06_00145, QF06_17745.
* 2-(3'-Methylthio)propylmalic acid <=> 3-(3'-Methylthio)propylmalic acid (R08624, EC 4.2.1.170). Catalysed by 3-isopropylmalate/(R)-2-methylmalate dehydratase large subunit: QF06_12330.
* Links 2-Oxo-6-methylthiohexanoic acid and Dihomomethionine. 2-Oxo-6-methylthiohexanoic acid + L-Amino acid <=> Dihomomethionine + 2-Oxo acid (R08626, EC 2.6.1.-). Catalysed by branched-chain amino acid aminotransferase: QF06_00145, QF06_17745.
* 2-(4'-Methylthio)butylmalic acid <=> 3-(4'-Methylthio)butylmalic acid (R08628, EC 4.2.1.170). Catalysed by 3-isopropylmalate/(R)-2-methylmalate dehydratase large subunit: QF06_12330.
* 2-(5'-Methylthio)pentylmalic acid <=> 3-(5'-Methylthio)pentylmalic acid (R08634, EC 4.2.1.170). Catalysed by 3-isopropylmalate/(R)-2-methylmalate dehydratase large subunit: QF06_12330.
* 2-(6'-Methylthio)hexylmalic acid <=> 3-(6'-Methylthio)hexylmalic acid (R08641, EC 4.2.1.170). Catalysed by 3-isopropylmalate/(R)-2-methylmalate dehydratase large subunit: QF06_12330.
* 2-(7'-Methylthio)heptylmalic acid <=> 3-(7'-Methylthio)heptylmalic acid (R08645, EC 4.2.1.170). Catalysed by 3-isopropylmalate/(R)-2-methylmalate dehydratase large subunit: QF06_12330.

Name of this pathway: 2-Oxocarboxylic acid metabolism - Bacillus sp. YP1
KEGG pathway bacy01210
Class: Pathway map

2-Oxocarboxylic acids, also called 2-oxo acids and alpha-keto acids, are the most elementary set of metabolites that includes pyruvate (2-oxopropanoate), 2-oxobutanoate, oxaloacetate (2-oxosuccinate) and 2-oxoglutarate. This diagram illustrates the architecture of chain extension and modification reaction modules for 2-oxocarboxylic acids. The chain extension module RM001 is a tricarboxylic pathway where acetyl-CoA derived carbon is used to extend the chain length by one. The chain modification modules RM002 (including RM032) and RM033, together with a reductive amination step (RC00006 or RC00036), generate basic and branched-chain amino acids, respectively. The modification module RM030 is used in the biosynthesis of glucosinolates, a class of plant secondary metabolites, for conversion to oxime followed by addition of thio-glucose moiety. Furthermore, the chain extension from 2-oxoadipate to 2-oxosuberate is followed by coenzyme B biosynthesis in methonogenic archaea.

Modules complete in this genome:
* Valine/isoleucine biosynthesis, pyruvate => valine / 2-oxobutanoate => isoleucine (M00019)
* Ornithine biosynthesis, glutamate => ornithine (M00028)
* Citrate cycle, first carbon oxidation, oxaloacetate => 2-oxoglutarate (M00010)
* Citrate cycle, second carbon oxidation, 2-oxoglutarate => oxaloacetate (M00011)
* Leucine biosynthesis, 2-oxoisovalerate => 2-oxoisocaproate (M00432)
* Pyruvate oxidation, pyruvate => acetyl-CoA (M00307)
